Nucleotide metabolism - Serratia grimesii
KEGG pathway sgri01232
Organism: Serratia grimesii (Prokaryotes > Bacteria > Enterobacteria > Serratia)
Projected from a reference pathway through KEGG orthologs, so not all of it need apply to this organism.
Only part of this genome's gene assignments is listed here.
Class: Pathway map

Deoxyribonucleotide biosynthesis, ADP/GDP/CDP/UDP => dATP/dGTP/dCTP/dUTP (module M00053, complete in this genome)
(1) ADP => dADP. dADP + Thioredoxin disulfide + H2O <=> Thioredoxin + ADP (R02017, EC 1.17.4.1). Catalysed by ribonucleoside-diphosphate reductase alpha chain: nrdA (SGBXF1_03336), nrdE (SGBXF1_03831); ribonucleoside-diphosphate reductase beta chain: nrdB (SGBXF1_03337), nrdF (SGBXF1_03832).
(2) dADP <=> dATP. ATP + dADP <=> ADP + dATP (R01137, EC 2.7.4.6). Catalysed by nucleoside-diphosphate kinase: ndk (SGBXF1_03681).
(3) New starting compound: GDP => dGDP. dGDP + Thioredoxin disulfide + H2O <=> GDP + Thioredoxin (R02019, EC 1.17.4.1). Catalysed by ribonucleoside-diphosphate reductase alpha chain: nrdA, nrdE; ribonucleoside-diphosphate reductase beta chain: nrdB, nrdF.
(4) dGDP <=> dGTP. ATP + dGDP <=> ADP + dGTP (R01857, EC 2.7.4.6). Catalysed by nucleoside-diphosphate kinase: ndk.
(5) New starting compound: CDP => dCDP. dCDP + Thioredoxin disulfide + H2O <=> Thioredoxin + CDP (R02024, EC 1.17.4.1). Catalysed by ribonucleoside-diphosphate reductase alpha chain: nrdA, nrdE; ribonucleoside-diphosphate reductase beta chain: nrdB, nrdF.
(6) dCDP <=> dCTP. ATP + dCDP <=> ADP + dCTP (R02326, EC 2.7.4.6). Catalysed by nucleoside-diphosphate kinase: ndk.
(7) New starting compound: UDP <=> dUDP. dUDP + Thioredoxin disulfide + H2O <=> Thioredoxin + UDP (R02018, EC 1.17.4.1). Catalysed by ribonucleoside-diphosphate reductase alpha chain: nrdA, nrdE; ribonucleoside-diphosphate reductase beta chain: nrdB, nrdF.
(8) dUDP <=> dUTP. ATP + dUDP <=> ADP + dUTP (R02331, EC 2.7.4.6). Catalysed by nucleoside-diphosphate kinase: ndk.

Pyrimidine deoxyribonucleotide biosynthesis, UDP => dTTP (module M00938, complete in this genome)
(1) UDP <=> dUDP. Reaction R02018 (nrdA, nrdE, nrdB, nrdF), as in step 7 of module M00053.
(2) dUDP <=> dUTP. Reaction R02331 (ndk), as in step 8 of module M00053.
(3) dUTP => dUMP. dUTP + H2O <=> dUMP + Diphosphate (R02100, EC 3.6.1.23). Catalysed by dUTP diphosphatase: dut (SGBXF1_04752).
(4) dUMP => dTMP. dUMP + 5,10-Methylenetetrahydrofolate <=> Dihydrofolate + dTMP (R02101, EC 2.1.1.45). Catalysed by thymidylate synthase: thyA (SGBXF1_03934).
(5) dTMP => dTDP. ATP + dTMP <=> ADP + dTDP (R02094, EC 2.7.4.9). Catalysed by dTMP kinase: tmk (SGBXF1_01925).
(6) dTDP <=> dTTP. ATP + dTDP <=> ADP + dTTP (R02093, EC 2.7.4.6). Catalysed by nucleoside-diphosphate kinase: ndk.

Guanine ribonucleotide biosynthesis, IMP => GDP,GTP (module M00050, complete in this genome)
(1) IMP => Xanthosine 5'-phosphate. IMP + NAD+ + H2O <=> Xanthosine 5'-phosphate + NADH + H+ (R01130, EC 1.1.1.205). Catalysed by IMP dehydrogenase: guaB (SGBXF1_03664).
(2) Xanthosine 5'-phosphate => GMP. ATP + Xanthosine 5'-phosphate + Ammonia <=> AMP + Diphosphate + GMP (R01230, EC 6.3.5.2). Catalysed by GMP synthase (glutamine-hydrolysing): guaA_1 (SGBXF1_02593), guaA_2 (SGBXF1_03663), guaA_3 (SGBXF1_04262). Alternatively: ATP + Xanthosine 5'-phosphate + L-Glutamine + H2O <=> AMP + Diphosphate + GMP + L-Glutamate (R01231, EC 6.3.5.2). Catalysed by GMP synthase (glutamine-hydrolysing): guaA_1, guaA_2, guaA_3.
(3) GMP <=> GDP. ATP + GMP <=> ADP + GDP (R00332, EC 2.7.4.8). Catalysed by guanylate kinase: gmk (SGBXF1_04761).
(4) GDP <=> GTP. ATP + GDP <=> ADP + GTP (R00330, EC 2.7.4.6). Catalysed by nucleoside-diphosphate kinase: ndk.

Pyrimidine ribonucleotide biosynthesis, UMP => UDP/UTP,CDP/CTP (module M00052, complete in this genome)
(1) UMP <=> UDP. ATP + UMP <=> ADP + UDP (R00158, EC 2.7.4.22). Catalysed by uridylate kinase: pyrH (SGBXF1_03898).
(2) UDP <=> UTP. ATP + UDP <=> ADP + UTP (R00156, EC 2.7.4.6). Catalysed by nucleoside-diphosphate kinase: ndk.
(3) UTP => CTP. ATP + UTP + Ammonia <=> ADP + Orthophosphate + CTP (R00571, EC 6.3.4.2). Catalysed by CTP synthase: pyrG_1 (SGBXF1_00727). Alternatively: ATP + UTP + L-Glutamine + H2O <=> ADP + Orthophosphate + CTP + L-Glutamate (R00573, EC 6.3.4.2). Catalysed by CTP synthase: pyrG_1.
(4) CTP <=> CDP. ATP + CDP <=> ADP + CTP (R00570, EC 2.7.4.6). Catalysed by nucleoside-diphosphate kinase: ndk.

Adenine ribonucleotide biosynthesis, IMP => ADP,ATP (module M00049, complete in this genome)
(1) IMP => N6-(1,2-Dicarboxyethyl)-AMP. GTP + IMP + L-Aspartate <=> GDP + Orthophosphate + N6-(1,2-Dicarboxyethyl)-AMP (R01135, EC 6.3.4.4). Catalysed by adenylosuccinate synthase: purA (SGBXF1_00378).
(2) N6-(1,2-Dicarboxyethyl)-AMP => AMP. N6-(1,2-Dicarboxyethyl)-AMP <=> Fumarate + AMP (R01083, EC 4.3.2.2). Catalysed by adenylosuccinate lyase: purB (SGBXF1_02044).
(3) AMP <=> ADP. ATP + AMP <=> 2 ADP (R00127, EC 2.7.4.3). Catalysed by adenylate kinase: adk (SGBXF1_01058).
(4) ADP <=> ATP. ATP + NDP <=> ADP + Nucleoside triphosphate (R00331, EC 2.7.4.6). Catalysed by nucleoside-diphosphate kinase: ndk.

Adenine ribonucleotide degradation, AMP => Urate (module M00958, partly present)
(1) AMP => IMP. Reaction R00181.
(2) IMP => Inosine. IMP + H2O <=> Inosine + Orthophosphate (R01126, EC 3.1.3.5, 3.1.3.-). Catalysed by 5'-nucleotidase: nagD (SGBXF1_01158); 5'/3'-nucleotidase: surE (SGBXF1_00758); 5'-nucleotidase / UDP-sugar diphosphatase: yfkN_1 (SGBXF1_01066); GMP/IMP 5'-nucleotidase: yrfG (SGBXF1_04554).
(3) From the substrate of step 1: AMP => Adenosine. AMP + H2O <=> Adenosine + Orthophosphate (R00183, EC 3.1.3.5). Catalysed by 5'-nucleotidase: nagD; 5'/3'-nucleotidase: surE; 5'-nucleotidase / UDP-sugar diphosphatase: yfkN_1.
(4) Adenosine => Inosine. Adenosine + H2O <=> Inosine + Ammonia (R01560, EC 3.5.4.4). Catalysed by adenosine deaminase: add2 (SGBXF1_02287); purine-nucleoside/S-methyl-5'-thioadenosine phosphorylase / adenosine deaminase: yfiH_1 (SGBXF1_00804).
(5) Inosine <=> Hypoxanthine. Inosine + Orthophosphate <=> Hypoxanthine + alpha-D-Ribose 1-phosphate (R01863, EC 2.4.2.1). Catalysed by purine-nucleoside phosphorylase: xapA (SGBXF1_04195); purine-nucleoside phosphorylase: deoD (SGBXF1_00602); purine-nucleoside/S-methyl-5'-thioadenosine phosphorylase / adenosine deaminase: yfiH_1.
(6) Hypoxanthine => Xanthine. Reaction R01768 or R01769.
(7) Xanthine => Urate. Reaction R02103 or R02107.

Guanine ribonucleotide degradation, GMP => Urate (module M00959, partly present)
(1) GMP => Guanosine. GMP + H2O <=> Guanosine + Orthophosphate (R01227, EC 3.1.3.5, 3.1.3.-). Catalysed by 5'-nucleotidase: nagD; 5'/3'-nucleotidase: surE; 5'-nucleotidase / UDP-sugar diphosphatase: yfkN_1; GMP/IMP 5'-nucleotidase: yrfG.
(2) Guanosine <=> Guanine. Guanosine + Orthophosphate <=> Guanine + alpha-D-Ribose 1-phosphate (R02147, EC 2.4.2.1). Catalysed by purine-nucleoside phosphorylase: xapA; purine-nucleoside phosphorylase: deoD; purine-nucleoside/S-methyl-5'-thioadenosine phosphorylase / adenosine deaminase: yfiH_1.
(3) Guanine => Xanthine. Guanine + H2O <=> Xanthine + Ammonia (R01676, EC 3.5.4.3). Catalysed by guanine deaminase: guaD (SGBXF1_02335).
(4) Xanthine => Urate. Reaction R02103 or R02107.

Further reactions
AMP => Adenine. AMP + H2O <=> Adenine + D-Ribose 5-phosphate (R00182, EC 3.2.2.4). Catalysed by AMP nucleosidase: amn (SGBXF1_03157); pyrimidine/purine-5'-nucleotide nucleosidase: ygdH (SGBXF1_03911).
Adenine <=> AMP. AMP + Diphosphate <=> Adenine + 5-Phospho-alpha-D-ribose 1-diphosphate (R00190, EC 2.4.2.7). Catalysed by adenine phosphoribosyltransferase: apt (SGBXF1_01053).
Adenine => Hypoxanthine. Adenine + H2O <=> Hypoxanthine + Ammonia (R01244, EC 3.5.4.2). Catalysed by adenine deaminase: ade2 (SGBXF1_01035).
Hypoxanthine => IMP. IMP + Diphosphate <=> Hypoxanthine + 5-Phospho-alpha-D-ribose 1-diphosphate (R01132, EC 2.4.2.8). Catalysed by hypoxanthine phosphoribosyltransferase: hpt (SGBXF1_04097).
GMP => IMP. IMP + Ammonia + NADP+ <=> GMP + NADPH + H+ (R01134, EC 1.7.1.7). Catalysed by GMP reductase: guaC (SGBXF1_00708).
dGTP => Deoxyguanosine. dGTP + H2O <=> Deoxyguanosine + Triphosphate (R01856, EC 3.1.5.1). Catalysed by dGTPase: dgt (SGBXF1_00722).
dGMP => Deoxyguanosine. dGMP + H2O <=> Deoxyguanosine + Orthophosphate (R01968, EC 3.1.3.5, 3.1.3.89). Catalysed by 5'-nucleotidase: nagD; 5'/3'-nucleotidase: surE; 5'-deoxynucleotidase: yfbR_1 (SGBXF1_03376); 5'-nucleotidase / UDP-sugar diphosphatase: yfkN_1.
Deoxyguanosine <=> Guanine. Deoxyguanosine + Orthophosphate <=> Guanine + 2-Deoxy-D-ribose 1-phosphate (R01969, EC 2.4.2.1). Catalysed by purine-nucleoside phosphorylase: xapA; purine-nucleoside phosphorylase: deoD.
Guanine => GMP. GMP + Diphosphate <=> Guanine + 5-Phospho-alpha-D-ribose 1-diphosphate (R01229, EC 2.4.2.22, 2.4.2.8). Catalysed by hypoxanthine phosphoribosyltransferase: hpt; xanthine phosphoribosyltransferase: gpt (SGBXF1_00885).
dGMP <=> dGDP. ATP + dGMP <=> ADP + dGDP (R02090, EC 2.7.4.8). Catalysed by guanylate kinase: gmk.
CMP => Cytosine. CMP + H2O <=> Cytosine + D-Ribose 5-phosphate (R00510, EC 3.2.2.10). Catalysed by pyrimidine/purine-5'-nucleotide nucleosidase: ygdH.
Cytosine => Uracil. Cytosine + H2O <=> Uracil + Ammonia (R00974, EC 3.5.4.1). Catalysed by cytosine/creatinine deaminase: codA (SGBXF1_04534).
Uracil => UMP. UMP + Diphosphate <=> Uracil + 5-Phospho-alpha-D-ribose 1-diphosphate (R00966, EC 2.4.2.9). Catalysed by uracil phosphoribosyltransferase: upp (SGBXF1_03601).
UMP => Uridine. UMP + H2O <=> Uridine + Orthophosphate (R00963, EC 3.1.3.5). Catalysed by 5'-nucleotidase: nagD; 5'/3'-nucleotidase: surE; 5'-nucleotidase / UDP-sugar diphosphatase: yfkN_1.
Uridine => UMP. ATP + Uridine <=> ADP + UMP (R00964, EC 2.7.1.48). Catalysed by uridine kinase: udk (SGBXF1_01542).
UMP => Uracil. UMP + H2O <=> Uracil + D-Ribose 5-phosphate (R12955, EC 3.2.2.10). Catalysed by pyrimidine/purine-5'-nucleotide nucleosidase: ygdH.
Uridine => UMP. GTP + Uridine <=> GDP + UMP (R00968, EC 2.7.1.48). Catalysed by uridine kinase: udk.
Uridine => Uracil. Uridine + H2O <=> Uracil + D-Ribose (R01080, EC 3.2.2.3). Catalysed by pyrimidine-specific ribonucleoside hydrolase: rihA (SGBXF1_01137); inosine/uridine nucleosidase: rihB_1 (SGBXF1_04344).
Uridine <=> Uracil. Uridine + Orthophosphate <=> Uracil + alpha-D-Ribose 1-phosphate (R01876, EC 2.4.2.2, 2.4.2.3). Catalysed by pyrimidine-nucleoside phosphorylase: pdp (SGBXF1_04142); uridine phosphorylase: udp (SGBXF1_00260).
CMP => Cytidine. CMP + H2O <=> Cytidine + Orthophosphate (R00511, EC 3.1.3.5). Catalysed by 5'-nucleotidase: nagD; 5'/3'-nucleotidase: surE; 5'-nucleotidase / UDP-sugar diphosphatase: yfkN_1.
Cytidine => CMP. ATP + Cytidine <=> ADP + CMP (R00513, EC 2.7.1.48). Catalysed by uridine kinase: udk.
CMP <=> CDP. ATP + CMP <=> ADP + CDP (R00512, EC 2.7.4.25). Catalysed by CMP/dCMP kinase: cmk (SGBXF1_01673).
Cytidine => CMP. GTP + Cytidine <=> GDP + CMP (R00517, EC 2.7.1.48). Catalysed by uridine kinase: udk.
Cytidine => Uridine. Cytidine + H2O <=> Uridine + Ammonia (R01878, EC 3.5.4.5). Catalysed by cytidine deaminase: cdd (SGBXF1_01534).
Cytidine => Cytosine. Cytidine + H2O <=> Cytosine + D-Ribose (R02137, EC 3.2.2.8). Catalysed by pyrimidine-specific ribonucleoside hydrolase: rihA.
Cytidine <=> Cytosine. Cytidine + Orthophosphate <=> Cytosine + alpha-D-Ribose 1-phosphate (R02296, EC 2.4.2.2). Catalysed by pyrimidine-nucleoside phosphorylase: pdp.
dCTP => dCMP. dCTP + H2O <=> dCMP + Diphosphate (R01668, EC 3.6.1.65). Catalysed by (d)CTP diphosphatase: nudG (SGBXF1_02761).
dUMP => dUDP. ATP + dUMP <=> ADP + dUDP (R02098, EC 2.7.4.9). Catalysed by dTMP kinase: tmk.
dUMP => Deoxyuridine. dUMP + H2O <=> Deoxyuridine + Orthophosphate (R02102, EC 3.1.3.5, 3.1.3.89). Catalysed by 5'-nucleotidase: nagD; 5'/3'-nucleotidase: surE; 5'-deoxynucleotidase: yfbR_1; 5'-nucleotidase / UDP-sugar diphosphatase: yfkN_1.
Deoxyuridine => dUMP. ATP + Deoxyuridine <=> ADP + dUMP (R02099, EC 2.7.1.21). Catalysed by thymidine kinase: tdk (SGBXF1_02746).
dCMP => Deoxycytidine. dCMP + H2O <=> Deoxycytidine + Orthophosphate (R01664, EC 3.1.3.5, 3.1.3.89). Catalysed by 5'-nucleotidase: nagD; 5'/3'-nucleotidase: surE; 5'-deoxynucleotidase: yfbR_1; 5'-nucleotidase / UDP-sugar diphosphatase: yfkN_1.
dCMP <=> dCDP. ATP + dCMP <=> ADP + dCDP (R01665, EC 2.7.4.25). Catalysed by CMP/dCMP kinase: cmk.
Deoxycytidine => Deoxyuridine. Deoxycytidine + H2O <=> Deoxyuridine + Ammonia (R02485, EC 3.5.4.5). Catalysed by cytidine deaminase: cdd.
dCTP => dUTP. dCTP + H2O <=> dUTP + Ammonia (R02325, EC 3.5.4.13). Catalysed by dCTP deaminase: dcd (SGBXF1_01543).
dTMP => Thymidine. dTMP + H2O <=> Thymidine + Orthophosphate (R01569, EC 3.1.3.5, 3.1.3.89). Catalysed by 5'-nucleotidase: nagD; 5'/3'-nucleotidase: surE; 5'-deoxynucleotidase: yfbR_1; 5'-nucleotidase / UDP-sugar diphosphatase: yfkN_1.
Thymidine => dTMP. ATP + Thymidine <=> ADP + dTMP (R01567, EC 2.7.1.21). Catalysed by thymidine kinase: tdk.
dTMP => Thymine. dTMP + H2O <=> Thymine + 2-Deoxy-D-ribose 1-phosphate (R12956, EC 3.2.2.10). Catalysed by pyrimidine/purine-5'-nucleotide nucleosidase: ygdH.
Thymidine <=> Thymine. Thymidine + Orthophosphate <=> Thymine + 2-Deoxy-D-ribose 1-phosphate (R01570, EC 2.4.2.2, 2.4.2.4). Catalysed by pyrimidine-nucleoside phosphorylase: pdp; thymidine phosphorylase: deoA (SGBXF1_00600).
dTTP => dTMP. dTTP + H2O <=> dTMP + Diphosphate (R11323, EC 3.6.1.9, 3.6.1.-). Catalysed by nucleoside triphosphate diphosphatase: mazG (SGBXF1_00726); nucleoside triphosphate pyrophosphatase: yhdE (SGBXF1_04354).
Inosine <=> IMP. ATP + Inosine <=> ADP + IMP (R01131, EC 2.7.1.73). Catalysed by inosine kinase: gsk (SGBXF1_01063).
Inosine => Hypoxanthine. Inosine + H2O <=> Hypoxanthine + D-Ribose (R01770, EC 3.2.2.2). Catalysed by inosine/uridine nucleosidase: rihB_1.
Adenosine <=> Adenine. Adenosine + Orthophosphate <=> Adenine + alpha-D-Ribose 1-phosphate (R01561, EC 2.4.2.1). Catalysed by purine-nucleoside phosphorylase: xapA; purine-nucleoside phosphorylase: deoD; purine-nucleoside/S-methyl-5'-thioadenosine phosphorylase / adenosine deaminase: yfiH_1.
Xanthine => Xanthosine 5'-phosphate. Xanthosine 5'-phosphate + Diphosphate <=> Xanthine + 5-Phospho-alpha-D-ribose 1-diphosphate (R02142, EC 2.4.2.22, 2.4.2.8). Catalysed by hypoxanthine phosphoribosyltransferase: hpt; xanthine phosphoribosyltransferase: gpt.
Xanthosine 5'-phosphate => Xanthosine. Xanthosine 5'-phosphate + H2O <=> Xanthosine + Orthophosphate (R02719, EC 3.1.3.5). Catalysed by 5'-nucleotidase: nagD; 5'/3'-nucleotidase: surE; 5'-nucleotidase / UDP-sugar diphosphatase: yfkN_1.
Xanthosine <=> Xanthine. Xanthosine + Orthophosphate <=> Xanthine + alpha-D-Ribose 1-phosphate (R02297, EC 2.4.2.1). Catalysed by purine-nucleoside phosphorylase: xapA; purine-nucleoside phosphorylase: deoD.
ATP => AMP. ATP + H2O <=> AMP + Diphosphate (R00087, EC 3.6.1.9). Catalysed by nucleoside triphosphate diphosphatase: mazG.
ATP => dATP. ATP + Formate <=> dATP + CO2 + H2O (R11634, EC 1.1.98.6). Catalysed by ribonucleoside-triphosphate reductase (formate): nrdD (SGBXF1_00470).
GTP => GMP. GTP + H2O <=> GMP + Diphosphate (R00426, EC 3.6.1.9). Catalysed by nucleoside triphosphate diphosphatase: mazG.
GTP => dGTP. GTP + Formate <=> dGTP + CO2 + H2O (R11633, EC 1.1.98.6). Catalysed by ribonucleoside-triphosphate reductase (formate): nrdD.
UTP => UMP. UTP + H2O <=> UMP + Diphosphate (R00662, EC 3.6.1.9, 3.6.1.-). Catalysed by nucleoside triphosphate diphosphatase: mazG; nucleoside triphosphate pyrophosphatase: yhdE.
UTP => dUTP. UTP + Formate <=> dUTP + CO2 + H2O (R11635, EC 1.1.98.6). Catalysed by ribonucleoside-triphosphate reductase (formate): nrdD.
CTP => CMP. CTP + H2O <=> CMP + Diphosphate (R00515, EC 3.6.1.65, 3.6.1.9, 3.6.1.-). Catalysed by nucleoside triphosphate diphosphatase: mazG; nucleoside triphosphate pyrophosphatase: yhdE; (d)CTP diphosphatase: nudG.
CTP => dCTP. CTP + Formate <=> dCTP + CO2 + H2O (R11636, EC 1.1.98.6). Catalysed by ribonucleoside-triphosphate reductase (formate): nrdD.
Guanosine <=> GMP. ATP + Guanosine <=> ADP + GMP (R01228, EC 2.7.1.73). Catalysed by inosine kinase: gsk.
XTP => Xanthosine 5'-phosphate. XTP + H2O <=> Xanthosine 5'-phosphate + Diphosphate (R02720, EC 3.6.1.66). Catalysed by XTP/dITP diphosphohydrolase: rdgB (SGBXF1_04130).
dIDP <=> dITP. ATP + dIDP <=> ADP + dITP (R03530, EC 2.7.4.6). Catalysed by nucleoside-diphosphate kinase: ndk.
dITP => 2'-Deoxyinosine 5'-phosphate. dITP + H2O <=> 2'-Deoxyinosine 5'-phosphate + Diphosphate (R03531, EC 3.6.1.66). Catalysed by XTP/dITP diphosphohydrolase: rdgB.
2'-Deoxyinosine 5'-phosphate => Deoxyinosine. 2'-Deoxyinosine 5'-phosphate + H2O <=> Deoxyinosine + Orthophosphate (R12958, EC 3.1.3.5, 3.1.3.89). Catalysed by 5'-nucleotidase: nagD; 5'/3'-nucleotidase: surE; 5'-deoxynucleotidase: yfbR_1; 5'-nucleotidase / UDP-sugar diphosphatase: yfkN_1.
Deoxyinosine <=> Hypoxanthine. Deoxyinosine + Orthophosphate <=> Hypoxanthine + 2-Deoxy-D-ribose 1-phosphate (R02748, EC 2.4.2.1). Catalysed by purine-nucleoside phosphorylase: xapA; purine-nucleoside phosphorylase: deoD.
XTP => XDP. XTP + H2O <=> XDP + Orthophosphate (R12589, EC 3.6.1.73). Catalysed by inosine/xanthosine triphosphatase: yjjX (SGBXF1_00616).
ITP => IDP. ITP + H2O <=> IDP + Orthophosphate (R00719, EC 3.6.1.73). Catalysed by inosine/xanthosine triphosphatase: yjjX.
IDP <=> ITP. ATP + IDP <=> ADP + ITP (R00722, EC 2.7.4.6). Catalysed by nucleoside-diphosphate kinase: ndk.
dAMP <=> dADP. ATP + dAMP <=> ADP + dADP (R01547, EC 2.7.4.3). Catalysed by adenylate kinase: adk.
dAMP => Deoxyadenosine. dAMP + H2O <=> Deoxyadenosine + Orthophosphate (R02088, EC 3.1.3.5, 3.1.3.89). Catalysed by 5'-nucleotidase: nagD; 5'/3'-nucleotidase: surE; 5'-deoxynucleotidase: yfbR_1; 5'-nucleotidase / UDP-sugar diphosphatase: yfkN_1.
Deoxyadenosine => Deoxyinosine. Deoxyadenosine + H2O <=> Deoxyinosine + Ammonia (R02556, EC 3.5.4.4). Catalysed by adenosine deaminase: add2.
Deoxyadenosine <=> Adenine. Deoxyadenosine + Orthophosphate <=> Adenine + 2-Deoxy-D-ribose 1-phosphate (R02557, EC 2.4.2.1). Catalysed by purine-nucleoside phosphorylase: xapA; purine-nucleoside phosphorylase: deoD.

Modules complete in this genome
Adenine ribonucleotide biosynthesis, IMP => ADP,ATP (M00049)
Guanine ribonucleotide biosynthesis, IMP => GDP,GTP (M00050)
Pyrimidine ribonucleotide biosynthesis, UMP => UDP/UTP,CDP/CTP (M00052)
Deoxyribonucleotide biosynthesis, ADP/GDP/CDP/UDP => dATP/dGTP/dCTP/dUTP (M00053)
Pyrimidine deoxyribonucleotide biosynthesis, UDP => dTTP (M00938)
